AGORA2 Lachnoclostridium nov ERR1022392: Histidine metabolism
Organism: Lachnoclostridium nov ERR1022392
10 reactions and 11 genes.
Reactions are grouped by the subsystem they have in other AGORA2 strains.

reaction | equation | compartment | EC | gene rule | PMID
ATP phosphoribosyltransferase | ATP + 5-Phospho-alpha-D-ribose 1-diphosphate => Diphosphate + 1-(5-Phosphoribosyl)-ATP | cytoplasm | 2.4.2.17 | ERR1022392.contigs.RAST.CDS.4025 or (ERR1022392.contigs.RAST.CDS.4024 and unknown gene) | -
phosphoribosyl-ATP pyrophosphatase | H2O + 1-(5-Phosphoribosyl)-ATP => H+ + Diphosphate + 1-(5-Phosphoribosyl)-AMP | cytoplasm | 3.6.1.31 | ERR1022392.contigs.RAST.CDS.4028 and ERR1022392.contigs.RAST.CDS.4028 | -
phosphoribosyl-AMP cyclohydrolase | H2O + 1-(5-Phosphoribosyl)-AMP => 1-(5-Phosphoribosyl)-5-[(5-phosphoribosylamino)methylideneamino]imidazole-4-carboxamide | cytoplasm | 3.5.4.19 | ERR1022392.contigs.RAST.CDS.4028 and ERR1022392.contigs.RAST.CDS.4028 | -
1-(5-phosphoribosyl)-5-[(5-phosphoribosylamino)methylideneamino)imidazole-4-carboxamide isomerase | 1-(5-Phosphoribosyl)-5-[(5-phosphoribosylamino)methylideneamino]imidazole-4-carboxamide <=> 5-[(5-phospho-1-deoxyribulos-1-ylamino)methylideneamino]-1-(5-phosphoribosyl)imidazole-4-carboxamide | cytoplasm | 5.3.1.16 | ERR1022392.contigs.RAST.CDS.5029 or ERR1022392.contigs.RAST.CDS.4028 | -
Imidazole-glycerol-3-phosphate synthase | L-glutamine + 5-[(5-phospho-1-deoxyribulos-1-ylamino)methylideneamino]-1-(5-phosphoribosyl)imidazole-4-carboxamide => 5-Amino-1-(5-Phospho-D-ribosyl)imidazole-4-carboxamide + D-erythro-1-(Imidazol-4-yl)glycerol 3-phosphate + L-glutamate + H+ | cytoplasm | 2.4.2.- | ERR1022392.contigs.RAST.CDS.223 and ERR1022392.contigs.RAST.CDS.224 | -
imidazoleglycerol-phosphate dehydratase | D-erythro-1-(Imidazol-4-yl)glycerol 3-phosphate => H2O + 3-(Imidazol-4-yl)-2-oxopropyl phosphate | cytoplasm | 4.2.1.19 | ERR1022392.contigs.RAST.CDS.4027 | -
Histidinol-phosphate aminotransferase (EC 2.6.1.9) | 2-Oxoglutarate + L-Histidinol phosphate <=> L-glutamate + 3-(Imidazol-4-yl)-2-oxopropyl phosphate | cytoplasm | 2.6.1.9 | unknown gene and ERR1022392.contigs.RAST.CDS.1167 | -
histidinol-phosphatase | H2O + L-Histidinol phosphate => L-Histidinol + phosphate | cytoplasm | 3.1.3.15 | ERR1022392.contigs.RAST.CDS.4575 | -
L-histidinol:NAD+ oxidoreductase | L-Histidinol + NAD+ <=> H+ + L-Histidinal + NADH | cytoplasm | - | ERR1022392.contigs.RAST.CDS.4026 or ERR1022392.contigs.RAST.CDS.370 | -
L-histidinal:NAD+ oxidoreductase | H2O + L-Histidinal + NAD+ => 2 H+ + L-histidine + NADH | cytoplasm | - | ERR1022392.contigs.RAST.CDS.4026 or ERR1022392.contigs.RAST.CDS.370 | -